One subsystem of AGORA 1.03 Adlercreutzia equolifaciens DSM 19450, a genome-scale metabolic model of Adlercreutzia equolifaciens DSM 19450: 7 reactions and 6 genes.

reaction | equation | compartment | EC | gene rule | PMID
Erythrose 4-phosphate dehydrogenase | D-Erythrose 4-phosphate + H2O + NAD+ <-> 4-Phospho-D-erythronate + 2 H+ + NADH | cytosol | 1.2.1.72 | g.210980.CDS.415 | -
Pyridoxine biosynthesis glutamine amidotransferase | Glyceraldehyde 3-phosphate + L-glutamine + D-ribulose 5-phosphate(2-) -> L-glutamate(1-) + 3 H2O + H+ + phosphate + Pyridoxal 5-phosphate | cytosol | - | g.210980.CDS.438 or g.210980.CDS.306 | -
O-Phospho-4-hydroxy-L-threonine:2-oxoglutarate aminotransferase | L-glutamate(1-) + 2-Oxo-3-hydroxy-4-phosphobutanoate <-> 2-Oxoglutarate + O-Phospho-4-hydroxy-L-threonine | cytosol | 2.6.1.52 | g.210980.CDS.740 | -
4-Hydroxy-L-threonine synthase | H2O + O-Phospho-4-hydroxy-L-threonine -> 4-Hydroxy-L-threonine + phosphate | cytosol | 4.2.3, 4.2.3.1 | g.210980.CDS.1132 | -
Pyridoxamine Kinase | ATP + Pyridoxamine -> ADP + H+ + Pyridoxamine 5-phosphate | cytosol | 2.7.1.35 | g.210980.CDS.2300 | -
Pyridoxal Kinase | ATP + Pyridoxal -> ADP + H+ + Pyridoxal 5-phosphate | cytosol | 2.7.1.35 | g.210980.CDS.2300 | -
Pyridoxine Kinase | ATP + Pyridoxine -> ADP + H+ + Pyridoxine 5-phosphate | cytosol | 2.7.1.35 | g.210980.CDS.2300 | -

Genes: g.210980.CDS.1132, g.210980.CDS.415, g.210980.CDS.740, g.210980.CDS.438, g.210980.CDS.306, g.210980.CDS.2300

Subsystem: Vitamin B6 metabolism